ARGSYN-SUCC-PWY in an organism or community that the file does not name
Subsystem of AOryzifermentans (Anna-cell/mimeco), a genome-scale metabolic model of an organism or community that the file does not name. It holds 5 reactions and 5 genes.

1. hydrogen-carbonate:L-glutamine amido-ligase (ADP-forming, carbamate-phosphorylating) (rxn00414_c0), EC 6.3.5.5, 2.7.2.9
   H2O + 2 ATP + L-Glutamine + H2CO3 → Phosphate + 2 H+ + 2 ADP + L-Glutamate + Carbamoylphosphate  (cytosol)
   Genes: WP_006116006.1 and WP_089178853.1

2. N2-succinyl-L-ornithine:2-oxoglutarate 5-aminotransferase (rxn02944_c0), EC 2.6.1.81
   2-Oxoglutarate + N2-Succinyl-L-ornithine ⇌ L-Glutamate + N-Succinyl-L-glutamate 5-semialdehyde  (cytosol)
   Genes: WP_089178730.1

3. L-Citrulline:L-aspartate ligase (AMP-forming) (rxn01434_c0), EC 6.3.4.5
   ATP + L-Aspartate + Citrulline → PPi + 2 H+ + AMP + L-Argininosuccinate  (cytosol)
   Genes: WP_089179136.1

4. 2-(Nomega-L-arginino)succinate arginine-lyase (fumarate-forming) (rxn00802_c0), EC 4.3.2.1
   L-Argininosuccinate ⇌ Fumarate + L-Arginine  (cytosol)
   Genes: WP_089178799.1

5. rxn07456 (rxn07456_c0), EC 6.3.5.5, 2.7.2.9
   NH3 + 2 ATP + H2CO3 → Phosphate + 2 H+ + 2 ADP + Carbamoylphosphate  (cytosol)
   Genes: WP_006116006.1 and WP_089178853.1